GCA_000828055.2 (dienerlab/2026_strain_course): lipid IVA biosynthesis (Vibrio cholerae serogroup O1 El Tor)
Organism: an organism or community that the file does not name
6 reactions and 6 genes.

reaction | equation | compartment | EC | gene rule | PMID
(R)-3-Hydroxytetradecanoly-[acyl-carrier-protein]:UDP-N-acetyl-glucosamine 3-O-(3-hydroxytetradecanoyl)transferase | UDP-N-acetylglucosamine + HMA → UDP-3-O-(beta-hydroxymyristoyl)-N-acetylglucosamine + ACP | cytosol | 2.3.1.129 | CP010523_2_4179 | -
UDP-3-O-[(3R)-3-hydroxymyristoyl]-N-acetylglucosamine amidohydrolase | H2O + UDP-3-O-(beta-hydroxymyristoyl)-N-acetylglucosamine ⇌ Acetate + UDP-3-O-(beta-hydroxymyristoyl)-D-glucosamine | cytosol | 3.5.1.108 | CP010523_2_4274 | -
(3R)-3-hydroxymyristoyl-[acyl-carrier protein]:UDP-3-O-[(3R)-3-hydroxymyristoyl]-alpha-D-glucosamine N-acetyltransferase | UDP-3-O-(beta-hydroxymyristoyl)-D-glucosamine + HMA → H+ + UDP-2,3-bis(3-hydroxytetradecanoyl)glucosamine + ACP | cytosol | 2.3.1.191 | CP010523_2_4181 | -
UDP-2,3-bis[(3R)-3-hydroxymyristoyl]-alpha-D-glucosamine 2,3-bis[(3R)-3-hydroxymyristoyl]-beta-D-glucosaminyl 1-phosphate phosphohydrolase | H2O + UDP-2,3-bis(3-hydroxytetradecanoyl)glucosamine → 2 H+ + UMP + Lipid X | cytosol | 3.6.1.54 | CP010523_2_3902 | -
UDP-2,3-bis(3-hydroxytetradecanoyl)glucosamine:2,3-bis-(3-hydroxytetradecanoyl)-alpha-D-glucosaminyl-1-phosphate 2,3-bis(3-hydroxytetradecanoyl)-glucosaminyltransferase | UDP-2,3-bis(3-hydroxytetradecanoyl)glucosamine + Lipid X ⇌ UDP + Lipid A disaccharide | cytosol | 2.4.1.182 | CP010523_2_4178 | -
ATP:2,3,2',3'-tetrakis(3-hydroxytetradecanoyl)-D-glucosaminyl-beta-D-1,6-glucosaminyl-alpha-phosphate 4-O'-phosphotransferase | ATP + Lipid A disaccharide → H+ + ADP + Lipid IV(A) | cytosol | 2.7.1.130 | CP010523_2_3431 | -